One subsystem of bin_022 (David-Lee86/min-com-choc), a genome-scale metabolic model of an organism or community that the file does not name: 3 reactions and 3 genes.

1. PHGPX
   2 glutathione + a hydroperoxy-fatty-acyl-[lipid] → glutathione disulfide + a hydroxy-fatty-acyl-[lipid] + H2O  (cytosol)

2. glutathione:NADP+ oxidoreductase
   glutathione disulfide + NADPH + H+ → 2 glutathione + NADP+  (cytosol)
   Genes: (bin_022_contig32_34812_35570_+) or (bin_022_contig32_35605_36204_+)

3. Glutathione:hydrogen-peroxide oxidoreductase
   2 glutathione + hydrogen peroxide → glutathione disulfide + 2 H2O  (cytosol)
   Genes: bin_022_contig16_56928_57341_-

Subsystem: glutathione-peroxide redox reactions